Histidine metabolism in an organism or community that the file does not name
Subsystem of Model Exported from COBRA Toolbox (jensenlab/BacterAI), a genome-scale metabolic model of an organism or community that the file does not name. It holds 8 reactions and 10 genes.
The model file names no subsystems; reactions are grouped by the subsystem or pathway that their identifiers have in BiGG, VMH, KEGG or MetaCyc, so a group may be only a fragment of its pathway.

reaction | equation | compartment | EC | gene rule | PMID
1-(5-Phospho-D-ribosyl)-ATP:pyrophosphate phosphoribosyl-transferase | ATP + PRPP -> PPi + H+ + Phosphoribosyl-ATP | cytosol | 2.4.2.17 | SMU_1271 and SMU_1272 | -
Phosphoribosyl-ATP pyrophosphohydrolase | H2O + Phosphoribosyl-ATP -> PPi + 2 H+ + Phosphoribosyl-AMP | cytosol | 3.6.1.31 | SMU_1261c | -
1-(5-phospho-D-ribosyl)-AMP 1,6-hydrolase | H2O + Phosphoribosyl-AMP -> phosphoribosylformiminoaicar-phosphate | cytosol | 3.5.4.19 | SMU_1263 | -
N-(5'-Phospho-D-ribosylformimino)-5-amino-1- | H+ + phosphoribosylformiminoaicar-phosphate -> phosphoribulosylformimino-AICAR-phosphate | cytosol | 5.3.1.16 | SMU_1265 | -
Imidazole-glycerol-3-phosphate synthase | L-Glutamine + phosphoribulosylformimino-AICAR-phosphate -> L-Glutamate + 2 H+ + D-erythro-imidazol-glycerol-phosphate + 5-Aminoimidazole-4-carboxamide ribotide | cytosol | 4.3.2.10 | SMU_1264 and SMU_1266 | -
5-Amino-2-oxopentanoate:2-oxoglutarate aminotransferase | L-Glutamate + imidazole acetol-phosphate <-> 2-Oxoglutarate + L-histidinol-phosphate | cytosol | 2.6.1.9 | SMU_1273 | -
L-Histidinol-phosphate phosphohydrolase | H2O + L-histidinol-phosphate -> Phosphate + L-Histidinol | cytosol | 3.1.3.15 | SMU_1486c | -
D-erythro-1-(Imidazol-4-yl)glycerol 3-phosphate hydro-lyase | D-erythro-imidazol-glycerol-phosphate -> H2O + imidazole acetol-phosphate | cytosol | 4.2.1.19 | SMU_1268 | -

Genes: SMU_1271, SMU_1272, SMU_1486c, SMU_1273, SMU_1268, SMU_1261c, SMU_1263, SMU_1264, SMU_1266, SMU_1265